One subsystem of DS_GAPFILLED (AmDeep/Metabolic-Modelling-Project), a genome-scale metabolic model of an organism or community that the file does not name: 9 reactions.
The model file names no subsystems; reactions are grouped by the subsystem or pathway that their identifiers have in BiGG, VMH, KEGG or MetaCyc, so a group may be only a fragment of its pathway.

- 2-Oxoglutarate + L-Isoleucine <-> L-Glutamate + 3MOP in the cytosol. Isoleucine transaminase (EC 2.6.1.42), no gene assigned. Rhea 24804; KEGG R02199; MetaNetX MNXR96228.
- 2-Oxoglutarate + L-Leucine <-> L-Glutamate + 4MOP in the cytosol. branched-chain-amino-acid transaminase (EC 2.6.1.6, 2.6.1.42, 2.6.1.67), no gene assigned. Rhea 18324; KEGG R01090; MetaNetX MNXR96229.
- 2-Oxoglutarate + L-Valine <-> L-Glutamate + 3-Methyl-2-oxobutanoate in the cytosol. Valine transaminase (EC 2.6.1.6, 2.6.1.42), no gene assigned. Rhea 24816; KEGG R01214; MetaNetX MNXR96230.
- 2-Oxoglutarate + L-Isoleucine <-> L-Glutamate + 3MOP in the d0. Isoleucine transaminase_d0 (EC 2.6.1.42), no gene assigned. Rhea 24804; KEGG R02199; MetaNetX MNXR96228.
- 2-Oxoglutarate + L-Leucine <-> L-Glutamate + 4MOP in the d0. branched-chain-amino-acid transaminase_d0 (EC 2.6.1.6, 2.6.1.42, 2.6.1.67), no gene assigned. Rhea 18324; KEGG R01090; MetaNetX MNXR96229.
- 2-Oxoglutarate + L-Valine <-> L-Glutamate + 3-Methyl-2-oxobutanoate in the d0. Valine transaminase_d0 (EC 2.6.1.6, 2.6.1.42), no gene assigned. Rhea 24816; KEGG R01214; MetaNetX MNXR96230.
- 2-Oxoglutarate + L-Isoleucine <-> L-Glutamate + 3MOP in the m0. Isoleucine transaminase_m0 (EC 2.6.1.42), no gene assigned. Rhea 24804; KEGG R02199; MetaNetX MNXR96228.
- 2-Oxoglutarate + L-Leucine <-> L-Glutamate + 4MOP in the m0. branched-chain-amino-acid transaminase_m0 (EC 2.6.1.6, 2.6.1.42, 2.6.1.67), no gene assigned. Rhea 18324; KEGG R01090; MetaNetX MNXR96229.
- 2-Oxoglutarate + L-Valine <-> L-Glutamate + 3-Methyl-2-oxobutanoate in the m0. Valine transaminase_m0 (EC 2.6.1.6, 2.6.1.42), no gene assigned. Rhea 24816; KEGG R01214; MetaNetX MNXR96230.

Subsystem: Valine, leucine and isoleucine degradation